One subsystem of rBioNetDB (TheMEMOLab/SalmonMicrobialGenomeAtlas_SMGA), a genome-scale metabolic model of an organism or community that the file does not name: 59 reactions.
The model file names no subsystems; reactions are grouped by the subsystem or pathway that their identifiers have in BiGG, VMH, KEGG or MetaCyc, so a group may be only a fragment of its pathway.

1. A6PT
   ATP C10H12N5O13P3 + D-Allose ⇌ H+ + ADP C10H12N5O10P2 + D-Allose 6-phosphate  (cytosol)

2. ADTLOR
   NADP+ + glctl ⇌ NADPH + H+ + alds  (cytosol)

3. ALDTLOR
   NAD+ + glctl ⇌ H+ + NADH + alds  (cytosol)

4. AM6PGH
   H2O + 2(alpha-D-Mannosyl-6-phosphate)-D-glycerate ⇌ D-Mannose 6-phosphate + glyc_R  (cytosol)

5. AMPGPH
   H2O + 2admasl3pg ⇌ H+ + Phosphate + 2(alpha-D-Mannosyl)-D-glycerate  (cytosol)

6. DF2PP
   H2O + bdf2ph ⇌ H+ + Phosphate + D-Fructose  (cytosol)

7. DGOR
   D-Glucose + D-Fructose ⇌ D-Sorbitol + D Glucono 1 5 lactone C6H10O6  (cytosol)

8. AGOR
   NADP+ + D-Sorbitol ⇌ NADPH + H+ + D-Glucose  (cytosol)

9. Aldehyde Reductase, EC 1.1.1.21
   NAD+ + D-Sorbitol ⇌ H+ + NADH + D-Glucose  (cytosol)

10. D sorbitol reductase, EC 1.1.1.19, 1.1.1.2, 1.1.1.21
   NADPH + H+ + D-Glucose → NADP+ + D-Sorbitol  (cytosol)

11. MLBTLGH
   H2O + mlbtl ⇌ D-Galactose + D-Sorbitol  (cytosol)

12. MANA4
   H2O + Mannotriose (beta-1,4) ⇌ D-Galactose + Melibiose C12H22O11  (cytosol)

13. RE2782
   ATP C10H12N5O13P3 + D-Sorbitol ⇌ H+ + ADP C10H12N5O10P2 + Sorbitol 3-phosphate  (cytosol)

14. D sorbitol dehydrogenase  D fructose producing, EC 1.1.1.14, 1.1.1.15
   NAD+ + D-Sorbitol → H+ + NADH + D-Fructose  (cytosol)

15. Ketohexokinase, EC 2.7.1.3
   ATP C10H12N5O13P3 + D-Fructose → H+ + ADP C10H12N5O10P2 + D-Fructose 1-phosphate  (cytosol)

16. D Fructose 1 phosphate D glyceraldehyde 3 phosphate lyase, EC 4.1.2.13
   D-Fructose 1-phosphate ⇌ D-Glyceraldehyde + Dihydroxyacetone phosphate  (cytosol)

17. Triokinase, EC 2.7.1.28
   ATP C10H12N5O13P3 + D-Glyceraldehyde → H+ + ADP C10H12N5O10P2 + Glyceraldehyde 3-phosphate  (cytosol)

18. MANAD_D
   NAD+ + D-Mannitol ⇌ H+ + NADH + D-Fructose  (cytosol)

19. MANISO
   D-Mannose ⇌ D-Fructose  (cytosol)

20. PSICSE
   psics_D ⇌ D-Fructose  (cytosol)

21. Glycolysis / Glyconeogenesis EC:2.7.1.1
   ITP C10H11N4O14P3 + D-Fructose → H+ + D-Fructose 6-phosphate + IDP C10H11N4O11P2  (cytosol)

22. ADP1P
   ADP C10H12N5O10P2 + D-Fructose 6-phosphate ⇌ H+ + AMP C10H12N5O7P + D-Fructose 1,6-bisphosphate  (cytosol)

23. ITPF6PT
   D-Fructose 6-phosphate + ITP C10H11N4O14P3 ⇌ H+ + IDP C10H11N4O11P2 + D-Fructose 1,6-bisphosphate  (cytosol)

24. F6PE4PL
   Phosphate + D-Fructose 6-phosphate → H2O + Acetyl phosphate + D-Erythrose 4-phosphate  (cytosol)

25. ERYTH4PDE
   eryth1p_L ⇌ D-Erythrose 4-phosphate  (cytosol)

26. 6 phosphofructo 2 kinase, EC 2.7.1.105
   ATP C10H12N5O13P3 + D-Fructose 6-phosphate → H+ + ADP C10H12N5O10P2 + D Fructose 2 6 bisphosphate C6H10O12P2  (cytosol)

27. Fructose 2 6 bisphosphate 2 phosphatase, EC 3.1.3.46
   H2O + D Fructose 2 6 bisphosphate C6H10O12P2 → Phosphate + D-Fructose 6-phosphate  (cytosol)

28. UTP:D-fructose-6-phosphate 1-phosphotransferase EC:2.7.1.11
   D-Fructose 6-phosphate + UTP C9H11N2O15P3 → H+ + UDP C9H11N2O12P2 + D-Fructose 1,6-bisphosphate  (cytosol)

29. r0612
   UTP C9H11N2O15P3 + D-Tagatose 6-phosphate ⇌ H+ + UDP C9H11N2O12P2 + D-Tagatose 1,6-biphosphate  (cytosol)

30. Glycolysis / Glyconeogenesis EC:2.7.1.1
   DATP C10H12N5O12P3 + D-Fructose → H+ + D-Fructose 6-phosphate + DADP C10H12N5O9P2  (cytosol)

31. STYSFH
   H2O + Stachyose ⇌ D-Fructose + Mannotriose (beta-1,4)  (cytosol)

32. SBTOR
   NADP+ + D-Sorbitol ⇌ NADPH + H+ + L Sorbose C6H12O6  (cytosol)

33. ETHRTLK
   ATP C10H12N5O13P3 + ethrtl → H+ + ADP C10H12N5O10P2 + ethrtl1p_D  (cytosol)

34. ETHRTL1PDH
   NADP+ + ethrtl1p_D ⇌ NADPH + H+ + eryth1p_D  (cytosol)

35. ERYTH1PDE
   eryth1p_D ⇌ eryth1p_L  (cytosol)

36. ERYTH1PLE
   eryth1p_L ⇌ eryth4p_D  (cytosol)

37. ETLPT
   ATP C10H12N5O13P3 + ethrtl ⇌ ADP C10H12N5O10P2 + ethrtl4p  (cytosol)

38. Fucokinase, EC 2.7.1.52
   ATP C10H12N5O13P3 + L-Fucose → H+ + ADP C10H12N5O10P2 + L-Fucose 1-phosphate  (cytosol)

39. Fucose-1-phosphate guanylyltransferase, EC 2.7.7.30
   H+ + GTP C10H12N5O14P3 + L-Fucose 1-phosphate ⇌ Diphosphate + GDP-L-fucose  (cytosol)

40. GDP-L-fucose synthase, EC 1.1.1.271
   NADPH + H+ + GDP-4-dehydro-6-deoxy-D-mannose → NADP+ + GDP-L-fucose  (cytosol)

41. LFOR
   NAD+ + L-Fucose ⇌ H+ + NADH + fuc15lctn  (cytosol)

42. Mannose 1 phosphate guanylyltransferase, EC 2.7.7.13
   H+ + GTP C10H12N5O14P3 + D-Mannose 1-phosphate → Diphosphate + GDP-D-mannose  (cytosol)

43. ALGD
   H2O + 2 NAD+ + GDP-D-mannose ⇌ 3 H+ + 2 NADH + GDP D mannuronate  (cytosol)

44. MAN1PT2r
   H+ + GDP C10H12N5O11P2 + D-Mannose 1-phosphate ⇌ Phosphate + GDP-D-mannose  (cytosol)

45. MANNURRx
   NAD+ + D-Mannonate ⇌ H+ + NADH + mannur  (cytosol)

46. MANNURRy
   NADP+ + D-Mannonate ⇌ NADPH + H+ + mannur  (cytosol)

47. MNLP
   H2O + D-Mannitol 1-phosphate → Phosphate + D-Mannitol  (cytosol)

48. MNLOR
   NAD+ + D-Mannitol ⇌ H+ + NADH + D-Mannose  (cytosol)

49. Glycolysis / Glyconeogenesis EC:2.7.1.1
   D-Mannose + ITP C10H11N4O14P3 → H+ + IDP C10H11N4O11P2 + D-Mannose 6-phosphate  (cytosol)

50. Glycolysis / Glyconeogenesis EC:2.7.1.1
   D-Mannose + DATP C10H12N5O12P3 → H+ + D-Mannose 6-phosphate + DADP C10H12N5O9P2  (cytosol)

51. PMANMi
   D-Mannose 1-phosphate → D-Mannose 6-phosphate  (cytosol)

52. RE0864
   ATP C10H12N5O13P3 + 1-deoxy-1-(N6-lysino)-D-fructose ⇌ H+ + ADP C10H12N5O10P2 + Fructoselysine 3-phosphate  (cytosol)

53. RE0875
   ATP C10H12N5O13P3 + Fructoseglycine ⇌ H+ + ADP C10H12N5O10P2 + Fructoseglycine ketone 3-phosphate  (cytosol)

54. RE1508
   ATP C10H12N5O13P3 + D-Mannose 1-phosphate ⇌ H+ + ADP C10H12N5O10P2 + D-Mannose 1,6-bisphosphate  (cytosol)

55. L-rhamnose transport via proton symport
   H+ [extracellular space] + L-Rhamnose [extracellular space] → H+ [cytosol] + L-Rhamnose [cytosol]

56. SCALDOR
   H2O + NAD+ + sclaldh ⇌ 2 H+ + NADH + Salicylate  (cytosol)

57. SRBL1PR
   NADPH + srbL1p ⇌ NADP+ + D-Sorbitol 6-phosphate  (cytosol)

58. TURANabc
   H2O [cytosol] + ATP C10H12N5O13P3 [cytosol] + turan_D [extracellular space] → H+ [cytosol] + ADP C10H12N5O10P2 [cytosol] + Phosphate [cytosol] + turan_D [cytosol]

59. TURAN_DEG
   H2O + turan_D → D-Glucose + D-Fructose  (cytosol)

Subsystem: Fructose and mannose metabolism